One subsystem of Path2Models BMID000000141898, a genome-scale metabolic model of Rickettsia slovaca str. D-CWPP: 1 reaction and 1 gene.
The model assigns no subsystems; reactions are grouped by the KEGG pathway of their KEGG reaction, so a group may be only a fragment of its pathway. Arrows are two-way because the pipeline did not curate directions.

- Dimethylallyl diphosphate + polynucleotide ⇌ diphosphate(3-) + tRNA containing 6-isopentenyladenosine in the intracellular. delta2-isopentenyl-diphosphate:tRNA isopentenyltransferase (EC 2.5.1.75, 2.5.1.8), encoded by MC3_03695.

Subsystem: Zeatin biosynthesis